Pathway: Purine metabolism - Caulobacter sp. ErkDOM-YI
KEGG pathway caue00230
Organism: Caulobacter sp. ErkDOM-YI (Prokaryotes > Bacteria > Alphaproteobacteria > Caulobacter)
Derived from the reference map by orthology, which does not show that the pathway is active here.
Only part of this genome's gene assignments is listed here.
Class: Metabolism > Nucleotide metabolism

De novo purine biosynthesis, PRPP + glutamine => IMP (module M00048, complete in this genome):
(1) 5-Phospho-alpha-D-ribose 1-diphosphate + L-Glutamine => 5-Phosphoribosylamine. 5-Phosphoribosylamine + Diphosphate + L-Glutamate <=> L-Glutamine + 5-Phospho-alpha-D-ribose 1-diphosphate + H2O (R01072, EC 2.4.2.14). Catalysed by amidophosphoribosyltransferase: purF (ACN2C6_06950).
(2) 5-Phosphoribosylamine => 5'-Phosphoribosylglycinamide. Reaction R04144.
(3) 5'-Phosphoribosylglycinamide => 5'-Phosphoribosyl-N-formylglycinamide. Reaction R04325 or R06974.
(4) 5'-Phosphoribosyl-N-formylglycinamide => 2-(Formamido)-N1-(5'-phosphoribosyl)acetamidine. ATP + 5'-Phosphoribosyl-N-formylglycinamide + L-Glutamine + H2O <=> ADP + Orthophosphate + 2-(Formamido)-N1-(5'-phosphoribosyl)acetamidine + L-Glutamate (R04463, EC 6.3.5.3). Catalysed by phosphoribosylformylglycinamidine synthase subunit PurQ / glutaminase: purQ (ACN2C6_11305); phosphoribosylformylglycinamidine synthase subunit PurL: purL (ACN2C6_11325).
(5) 2-(Formamido)-N1-(5'-phosphoribosyl)acetamidine => Aminoimidazole ribotide. ATP + 2-(Formamido)-N1-(5'-phosphoribosyl)acetamidine <=> ADP + Orthophosphate + Aminoimidazole ribotide (R04208, EC 6.3.3.1). Catalysed by phosphoribosylformylglycinamidine cyclo-ligase: purM (ACN2C6_07140).
(6) Aminoimidazole ribotide => 5-Carboxyamino-1-(5-phospho-D-ribosyl)imidazole. Reaction R07404.
(7) 5-Carboxyamino-1-(5-phospho-D-ribosyl)imidazole <=> 1-(5-Phospho-D-ribosyl)-5-amino-4-imidazolecarboxylate. Reaction R07405.
(8) 1-(5-Phospho-D-ribosyl)-5-amino-4-imidazolecarboxylate <=> 1-(5'-Phosphoribosyl)-5-amino-4-(N-succinocarboxamide)-imidazole. Reaction R04591.
(9) 1-(5'-Phosphoribosyl)-5-amino-4-(N-succinocarboxamide)-imidazole <=> 1-(5'-Phosphoribosyl)-5-amino-4-imidazolecarboxamide. 1-(5'-Phosphoribosyl)-5-amino-4-(N-succinocarboxamide)-imidazole <=> Fumarate + 1-(5'-Phosphoribosyl)-5-amino-4-imidazolecarboxamide (R04559, EC 4.3.2.2). Catalysed by adenylosuccinate lyase: purB (ACN2C6_11220).
(10) 1-(5'-Phosphoribosyl)-5-amino-4-imidazolecarboxamide => 1-(5'-Phosphoribosyl)-5-formamido-4-imidazolecarboxamide. 10-Formyltetrahydrofolate + 1-(5'-Phosphoribosyl)-5-amino-4-imidazolecarboxamide <=> Tetrahydrofolate + 1-(5'-Phosphoribosyl)-5-formamido-4-imidazolecarboxamide (R04560, EC 2.1.2.3). Catalysed by phosphoribosylaminoimidazolecarboxamide formyltransferase / IMP cyclohydrolase: purH (ACN2C6_00345).
(11) 1-(5'-Phosphoribosyl)-5-formamido-4-imidazolecarboxamide <=> IMP. IMP + H2O <=> 1-(5'-Phosphoribosyl)-5-formamido-4-imidazolecarboxamide (R01127, EC 3.5.4.10). Catalysed by phosphoribosylaminoimidazolecarboxamide formyltransferase / IMP cyclohydrolase: purH.

Adenine ribonucleotide biosynthesis, IMP => ADP,ATP (module M00049, complete in this genome):
(1) IMP => N6-(1,2-Dicarboxyethyl)-AMP. Reaction R01135.
(2) N6-(1,2-Dicarboxyethyl)-AMP => AMP. N6-(1,2-Dicarboxyethyl)-AMP <=> Fumarate + AMP (R01083, EC 4.3.2.2). Catalysed by adenylosuccinate lyase: purB.
(3) AMP <=> ADP. Reaction R00127 or R00333.
(4) ADP <=> ATP. ATP + NDP <=> ADP + Nucleoside triphosphate (R00331, EC 2.7.4.6). Catalysed by nucleoside-diphosphate kinase: ndk (ACN2C6_07120).

Guanine ribonucleotide biosynthesis, IMP => GDP,GTP (module M00050, partly present):
(1) IMP => Xanthosine 5'-phosphate. Reaction R01130.
(2) Xanthosine 5'-phosphate => GMP. ATP + Xanthosine 5'-phosphate + Ammonia <=> AMP + Diphosphate + GMP (R01230, EC 6.3.5.2). Catalysed by GMP synthase (glutamine-hydrolysing): guaA (ACN2C6_09100). Alternatively: ATP + Xanthosine 5'-phosphate + L-Glutamine + H2O <=> AMP + Diphosphate + GMP + L-Glutamate (R01231, EC 6.3.5.2). Catalysed by GMP synthase (glutamine-hydrolysing): guaA.
(3) GMP <=> GDP. Reaction R00332.
(4) GDP <=> GTP. ATP + GDP <=> ADP + GTP (R00330, EC 2.7.4.6). Catalysed by nucleoside-diphosphate kinase: ndk.

Guanine ribonucleotide degradation, GMP => Urate (module M00959, partly present):
(1) GMP => Guanosine. GMP + H2O <=> Guanosine + Orthophosphate (R01227, EC 3.1.3.5). Catalysed by 5'/3'-nucleotidase: surE (ACN2C6_05650).
(2) Guanosine <=> Guanine. Reaction R02147.
(3) Guanine => Xanthine. Guanine + H2O <=> Xanthine + Ammonia (R01676, EC 3.5.4.3). Catalysed by guanine deaminase: guaD (ACN2C6_12120).
(4) Xanthine => Urate. Reaction R02103 or R02107.

Further reactions:
IMP => Inosine. IMP + H2O <=> Inosine + Orthophosphate (R01126, EC 3.1.3.5). Catalysed by 5'/3'-nucleotidase: surE.
AMP => Adenosine. AMP + H2O <=> Adenosine + Orthophosphate (R00183, EC 3.1.3.5). Catalysed by 5'/3'-nucleotidase: surE.
(S)-Allantoin <=> Allantoate. (S)-Allantoin + H2O <=> Allantoate (R02425, EC 3.5.2.5). Catalysed by allantoinase: puuE (ACN2C6_12065).
dADP <=> dATP. ATP + dADP <=> ADP + dATP (R01137, EC 2.7.4.6). Catalysed by nucleoside-diphosphate kinase: ndk.
dAMP <=> Deoxyadenosine. dAMP + H2O <=> Deoxyadenosine + Orthophosphate (R02088, EC 3.1.3.5). Catalysed by 5'/3'-nucleotidase: surE.
Xanthosine 5'-phosphate => Xanthosine. Xanthosine 5'-phosphate + H2O <=> Xanthosine + Orthophosphate (R02719, EC 3.1.3.5). Catalysed by 5'/3'-nucleotidase: surE.
ATP => AMP. ATP + H2O <=> AMP + Diphosphate (R00087, EC 3.6.1.9). Catalysed by nucleoside triphosphate diphosphatase: mazG (ACN2C6_07665).
dGDP <=> dGTP. ATP + dGDP <=> ADP + dGTP (R01857, EC 2.7.4.6). Catalysed by nucleoside-diphosphate kinase: ndk.
dGMP <=> Deoxyguanosine. dGMP + H2O <=> Deoxyguanosine + Orthophosphate (R01968, EC 3.1.3.5). Catalysed by 5'/3'-nucleotidase: surE.
N6-Succino-2-amino-2'-deoxyadenylate => dZMP. N6-Succino-2-amino-2'-deoxyadenylate <=> dZMP + Fumarate (R12851, EC 4.3.2.2). Catalysed by adenylosuccinate lyase: purB.
dZDP => dZTP. dZDP + ATP <=> dZTP + ADP (R12853, EC 2.7.4.6). Catalysed by nucleoside-diphosphate kinase: ndk.
GTP => GMP. GTP + H2O <=> GMP + Diphosphate (R00426, EC 3.6.1.9). Catalysed by nucleoside triphosphate diphosphatase: mazG.
IDP <=> ITP. ATP + IDP <=> ADP + ITP (R00722, EC 2.7.4.6). Catalysed by nucleoside-diphosphate kinase: ndk.
ITP => IMP. ITP + H2O <=> IMP + Diphosphate (R00720, EC 3.6.1.66, 3.6.1.8). Catalysed by nucleoside triphosphate diphosphatase: mazG.
alpha-D-Ribose 1-phosphate <=> D-Ribose 5-phosphate (R01057, EC 5.4.2.2). Catalysed by phosphoglucomutase: pgm (ACN2C6_00200).
dIDP <=> dITP. ATP + dIDP <=> ADP + dITP (R03530, EC 2.7.4.6). Catalysed by nucleoside-diphosphate kinase: ndk.
3'-AMP => Adenosine. 3'-AMP + H2O <=> Adenosine + Orthophosphate (R01562, EC 3.1.3.6). Catalysed by 5'/3'-nucleotidase: surE.
Guanosine 3'-phosphate => Guanosine. Guanosine 3'-phosphate + H2O <=> Guanosine + Orthophosphate (R02148, EC 3.1.3.6). Catalysed by 5'/3'-nucleotidase: surE.
Sulfate => Adenylyl sulfate. ATP + Sulfate <=> Diphosphate + Adenylyl sulfate (R00529, EC 2.7.7.4). Catalysed by bifunctional enzyme CysN/CysC: cysN (ACN2C6_09755); sulfate adenylyltransferase subunit 2: cysD (ACN2C6_09750).
Adenylyl sulfate => 3'-Phosphoadenylyl sulfate. ATP + Adenylyl sulfate <=> ADP + 3'-Phosphoadenylyl sulfate (R00509, EC 2.7.1.25). Catalysed by bifunctional enzyme CysN/CysC: cysN.

Modules complete in this genome:
De novo purine biosynthesis, PRPP + glutamine => IMP (M00048)
Adenine ribonucleotide biosynthesis, IMP => ADP,ATP (M00049)
